One subsystem of test_dfba_model (Halo-GEM), a genome-scale metabolic model of an organism that the file does not name: 23 reactions and 40 genes.

1. Glycerol-3-phosphate dehydrogenase (ubiquinone-8)
   Glycerol 3-phosphate + Ubiquinone-8 → Ubiquinol-8 + Dihydroxyacetone phosphate  (cytosol)
   Genes: TD01GL002131

2. Thioredoxin reductase (NADPH) (No1), EC 1.6.4.5, 1.8.1.9
   NADPH + Oxidized thioredoxin + H+ + 2.93924e-06 prot_TD01GL001243 + 0.00108194 prot_TD01GL003212 → NADP+ + Reduced thioredoxin  (cytosol)
   Genes: TD01GL001243 and TD01GL003212

3. NADH dehydrogenase (ubiquinone-8 )
   NADH + H+ + Ubiquinone-8 → Ubiquinol-8 + NAD+  (cytosol)
   Genes: TD01GL002677 or TD01GL001297 or TD01GL001223

4. NADH dehydrogenase (demethylmenaquinone-8 & 0 protons)
   2-Demethylmenaquinone 8 + NADH + H+ → 2-Demethylmenaquinol 8 + NAD+  (cytosol)
   Genes: TD01GL002677 or TD01GL001297 or TD01GL001223

5. NAD transhydrogenase (No1), EC 1.6.1.1, 1.6.1.2, 1.6.1.3
   NADPH + NAD+ + 0.00263355 prot_TD01GL001591 → NADH + NADP+  (cytosol)
   Genes: TD01GL001591

6. Nitrate reductase (Ubiquinol-8) (periplasm)
   Nitrate [cytosol] + Ubiquinol-8 [cytosol] + 2 H+ [cytosol] → H2O [cytosol] + Nitrite [cytosol] + 2 H+ [periplasm] + Ubiquinone-8 [cytosol]
   Genes: TD01GL002105 and TD01GL002106 and TD01GL002107 and TD01GL002108

7. Nitrite Reductase (NADH) (No1), EC 1.7.1.15, 1.7.1.4
   3 NADH + Nitrite + 5 H+ + 0.000261705 prot_TD01GL000878 + 0.00471514 prot_TD01GL000879 → Ammonium + 2 H2O + 3 NAD+  (cytosol)
   Genes: TD01GL000878 and TD01GL000879

8. NAD(P) transhydrogenase (periplasm) (No1), EC 1.6.1.1
   NADH [cytosol] + NADP+ [cytosol] + 2 H+ [periplasm] + 1.05846e-05 prot_TD01GL003447 [periplasm] + 0.000168757 prot_TD01GL003448 [periplasm] → NADPH [cytosol] + NAD+ [cytosol] + 2 H+ [cytosol]
   Genes: TD01GL003447 and TD01GL003448

9. Cytochrome oxidase bd (ubiquinol-8: 2 protons) (periplasm)
   Ubiquinol-8 [cytosol] + 0.5 O2 [cytosol] + 2 H+ [cytosol] → H2O [cytosol] + 2 H+ [periplasm] + Ubiquinone-8 [cytosol]
   Genes: TD01GL001704 and TD01GL001815

10. ATP synthase (four protons for one ATP) (periplasm) (No1), EC 3.6.3.14
   ADP [cytosol] + Phosphate [cytosol] + 4 H+ [periplasm] + 6.57609e-05 prot_TD01GL003778 [periplasm] + 1.92023e-07 prot_TD01GL003779 [periplasm] + 5.90168e-05 prot_TD01GL003780 [periplasm] + 1.06936e-06 prot_TD01GL003781 [periplasm] + 6.54527e-05 prot_TD01GL003782 [periplasm] + 2.66793e-08 prot_TD01GL003783 [periplasm] + 0.278143 prot_TD01GL003784 [periplasm] + 4.47109e-07 prot_TD01GL003785 [periplasm] → ATP [cytosol] + H2O [cytosol] + 3 H+ [cytosol]
   Genes: TD01GL003778 and TD01GL003779 and TD01GL003780 and TD01GL003781 and TD01GL003782 and TD01GL003783 and TD01GL003784 and TD01GL003785

11. ATP synthase (four protons for one ATP) (periplasm) (reversible) (No1), EC 3.6.3.14
   ATP [cytosol] + H2O [cytosol] + 3 H+ [cytosol] + 7.8449e-06 prot_TD01GL003778 [periplasm] + 4.04343e-07 prot_TD01GL003779 [periplasm] + 7.5346e-06 prot_TD01GL003780 [periplasm] + 0.00161147 prot_TD01GL003781 [periplasm] + 1.85787e-06 prot_TD01GL003782 [periplasm] + 2.67502e-07 prot_TD01GL003783 [periplasm] + 4.76756e-07 prot_TD01GL003784 [periplasm] + 7.72874e-06 prot_TD01GL003785 [periplasm] → ADP [cytosol] + Phosphate [cytosol] + 4 H+ [periplasm]
   Genes: TD01GL003778 and TD01GL003779 and TD01GL003780 and TD01GL003781 and TD01GL003782 and TD01GL003783 and TD01GL003784 and TD01GL003785

12. Glucose dehydrogenase (ubiquinone-8 as acceptor) (periplasm)
   H2O [periplasm] + D-Glucose [periplasm] + Ubiquinone-8 [cytosol] → Ubiquinol-8 [cytosol] + D-Gluconate [periplasm] + H+ [periplasm]
   Genes: TD01GL002884 or TD01GL000836

13. Polyphosphate kinase
   ATP + Diphosphate → ADP + Inorganic triphosphate  (cytosol)
   Genes: TD01GL003122

14. Polyphosphate kinase
   ATP + Phosphate → ADP + Diphosphate  (cytosol)
   Genes: TD01GL003122

15. L-Lactate dehydrogenase (ubiquinone) (No1), EC 1.1.2.3
   L-Lactate + Ubiquinone-8 + 4.80751e-05 prot_TD01GL000070 → Ubiquinol-8 + Pyruvate  (cytosol)
   Genes: TD01GL000070

16. Cytochrome oxidase bo3 (ubiquinol-8: 4 protons) (periplasm)
   Ubiquinol-8 [cytosol] + 0.5 O2 [cytosol] + 4 H+ [cytosol] → H2O [cytosol] + 4 H+ [periplasm] + Ubiquinone-8 [cytosol]
   Genes: TD01GL000930 and TD01GL000931 and TD01GL000932 and TD01GL000933

17. Succinate dehydrogenase (irreversible)
   Succinate + Ubiquinone-8 → Ubiquinol-8 + Fumarate  (cytosol)
   Genes: TD01GL001054 and TD01GL001055 and TD01GL001056 and TD01GL001057

18. Formate dehydrogenase (quinone-8) (periplasm)
   Formate [periplasm] + 2 H+ [cytosol] + Ubiquinone-8 [cytosol] → CO2 [periplasm] + Ubiquinol-8 [cytosol] + H+ [periplasm]
   Genes: TD01GL003328 and TD01GL003329 and TD01GL003330

19. NADH dehydrogenase (menaquinone-8 & 0 protons)
   Menaquinone 8 + NADH + H+ → NAD+ + Menaquinol 8  (cytosol)
   Genes: TD01GL002677 or TD01GL001297 or TD01GL001223

20. Nitrate reductase (Menaquinol-8) (periplasm)
   Nitrate [cytosol] + 2 H+ [cytosol] + Menaquinol 8 [cytosol] → H2O [cytosol] + Menaquinone 8 [cytosol] + Nitrite [cytosol] + 2 H+ [periplasm]
   Genes: TD01GL002105 and TD01GL002106 and TD01GL002107 and TD01GL002108

21. L-Lactate dehydrogenase (menaquinone) (No1), EC 1.1.2.3
   Menaquinone 8 + L-Lactate + 2.40584e-07 prot_TD01GL000070 → Pyruvate + Menaquinol 8  (cytosol)
   Genes: TD01GL000070

22. Cytochrome oxidase bd (menaquinol-8: 2 protons) (periplasm)
   0.5 O2 [cytosol] + 2 H+ [cytosol] + Menaquinol 8 [cytosol] → H2O [cytosol] + Menaquinone 8 [cytosol] + 2 H+ [periplasm]
   Genes: TD01GL001704 and TD01GL001815

23. Formate Dehydrogenase (menaquinone-8) (periplasm)
   Formate [periplasm] + Menaquinone 8 [cytosol] + 2 H+ [cytosol] → CO2 [periplasm] + H+ [periplasm] + Menaquinol 8 [cytosol]
   Genes: TD01GL003328 and TD01GL003329 and TD01GL003330

Subsystem: Oxidative Phosphorylation